Aminobenzoate degradation in Bacillus thuringiensis Bt407
Subsystem of Path2Models BMID000000142354, a genome-scale metabolic model of Bacillus thuringiensis Bt407. It holds 5 reactions and 8 genes.
The model assigns no subsystems; reactions are grouped by the KEGG pathway of their KEGG reaction, so a group may be only a fragment of its pathway. Arrows are two-way because the pipeline did not curate directions.

- H2O + crotonoyl-CoA(4-) <=> (S)-3-hydroxybutanoyl-CoA(4-) in the intracellular. (S)-3-Hydroxybutanoyl-CoA hydro-lyase (EC 4.2.1.-, 4.2.1.116, 4.2.1.17, 4.2.1.55), encoded by BTB_c46720. KEGG R03026.
- H2O + 4-nitrophenyl phosphate <=> H(+) + 4-nitrophenolate + phosphate in the intracellular. 4-Nitrophenyl phosphate phosphohydrolase (EC 3.1.3.1, 3.1.3.2, 3.1.3.41), encoded by BTB_c31160 or BTB_c44880. KEGG R03024.
- H2O + an oxidized flavoprotein + paraoxon + sulfur <=> a reduced flavoprotein + parathion + dioxygen in the intracellular. Parathion,reduced-flavoprotein:oxygen oxidoreductase (EC 1.14.14.1), encoded by BTB_c32980. KEGG R05259.
- H2O + benzamide <=> NH4(+) + benzoate in the intracellular. Acylamide aminohydrolase (EC 3.5.1.13, 3.5.1.4, 3.5.5.1), encoded by BTB_c19900 or BTB_c21270 or BTB_c26490. KEGG R05590.
- acetate + 3-hydroxy-5- oxohexanoyl-CoA <=> acetyl-CoA(4-) + 3-hydroxy-5-oxohexanoate in the intracellular. 3-hydroxy-5-oxohexanoyl-CoA:acetate CoA-transferase (EC 2.8.3.-, 2.8.3.8), encoded by BTB_c23280. KEGG R07832.